Gut microbiome atlas model msp_0066: Amino sugar and nucleotide sugar metabolism
Organism: [Clostridium] sp. AT4 (metagenomic species pangenome msp_0066)
24 reactions.
The model file names no subsystems; reactions are grouped by the subsystem or pathway that their identifiers have in BiGG, VMH, KEGG or MetaCyc, so a group may be only a fragment of its pathway.

1. Hexosaminidase, EC 3.2.1.52
   H2O + Chitobiose → 2 N-Acetyl-D-glucosamine  (cytosol)

2. N-Acyl-D-glucosamine 2-epimerase, EC 5.1.3.8
   N-Acetyl-D-glucosamine ⇌ N-Acetyl-D-mannosamine  (cytosol)

3. N-Acetylneuraminate pyruvate-lyase, EC 4.1.3.3
   Neu5Ac ⇌ Pyruvate + N-Acetyl-D-mannosamine  (cytosol)

4. Protein-N(pai)-phosphohistidine:sugar N(pai)-phosphotransferase, EC 2.7.1.69
   H+ + N-Acetyl-D-glucosamine + Protein N-pros-phosphohistidine → N-Acetyl-D-glucosamine 6-phosphate + Protein histidine  (cytosol)

5. N-Acetyl-D-glucosamine-6-phosphate amidohydrolase, EC 3.5.1.25
   H2O + N-Acetyl-D-glucosamine 6-phosphate → Acetate + D-Glucosamine phosphate  (cytosol)

6. D-Glucosamine-6-phosphate ketol-isomerase(deaminating), EC 3.5.99.6
   H2O + D-Glucosamine phosphate ⇌ NH3 + D-fructose-6-phosphate  (cytosol)

7. D-Glucosamine 1-phosphate 1,6-phosphomutase, EC 5.4.2.10, 5.4.2.2
   D-Glucosamine1-phosphate ⇌ D-Glucosamine phosphate  (cytosol)

8. N-Acetyl-D-glucosamine 6-phosphate 2-epimerase, EC 5.1.3.9
   N-Acetyl-D-glucosamine 6-phosphate ⇌ N-Acetylmannosamine 6-phosphate  (cytosol)

9. Protein-N(pai)-phosphohistidine:sugar N(pai)-phosphotransferase, EC 2.7.1.69
   N-Acetylmuramate + Protein N-pros-phosphohistidine ⇌ Protein histidine + MurNAc 6-phosphate  (cytosol)

10. N-acetylmuramate 6-phosphate hydrolase, EC 4.2.1.126
   H2O + MurNAc 6-phosphate → D-Lactate + N-Acetyl-D-glucosamine 6-phosphate  (cytosol)

11. CTP:N-acylneuraminate cytidylyltransferase, EC 2.7.7.43
   CTP + Neu5Ac → PPi + CMP-N-acetylneuraminate  (cytosol)

12. CDPglucose 4,6-hydro-lyase, EC 4.2.1.45
   CDP-glucose → H2O + CDP-4-dehydro-6-deoxy-D-glucose  (cytosol)

13. CDP-4-dehydro-3,6-dideoxy-D-glucose:NAD+ 3-oxydoreductase, EC 1.17.1.1
   NADH + H+ + CDP-4-dehydro-6-deoxy-D-glucose → H2O + NAD + CDP-4-dehydro-3,6-dideoxy-D-glucose  (cytosol)

14. CDP-4-dehydro-3,6-dideoxy-D-glucose:NADP+ 3-oxydoreductase, EC 1.17.1.1
   NADPH + H+ + CDP-4-dehydro-6-deoxy-D-glucose → H2O + NADP + CDP-4-dehydro-3,6-dideoxy-D-glucose  (cytosol)

15. CTP:N-acylneuraminate cytidylyltransferase, EC 2.7.7.43
   CTP + NeuNGc → PPi + CMP-NeuNGc  (cytosol)

16. Acetyl-CoA:D-glucosamine-1-phosphate N-acetyltransferase, EC 2.3.1.157, 2.3.1.4
   Acetyl-CoA + D-Glucosamine1-phosphate → CoA + H+ + N-Acetyl-D-glucosamine1-phosphate  (cytosol)

17. UTP:N-acetyl-alpha-D-glucosamine-1-phosphate uridylyltransferase, EC 2.7.7.23
   UTP + N-Acetyl-D-glucosamine1-phosphate ⇌ PPi + UDP-N-acetylglucosamine  (cytosol)

18. UDP-N-acetyl-D-glucosamine 4-epimerase, EC 5.1.3.7
   UDP-N-acetylglucosamine ⇌ UDP-N-acetyl-D-galactosamine  (cytosol)

19. UDP-N-acetyl-D-glucosamine 2-epimerase, EC 5.1.3.14
   UDP-N-acetylglucosamine ⇌ UDP-N-acetyl-D-mannosamine  (cytosol)

20. rxn01953, EC 3.1.4.-, 5.1.3.14
   H2O + UDP-N-acetyl-D-mannosamine → UDP + N-Acetyl-D-mannosamine  (cytosol)

21. Phosphoenolpyruvate:UDP-N-acetyl-D-glucosamine, EC 2.5.1.7
   UDP-N-acetylglucosamine + Phosphoenolpyruvate ⇌ Phosphate + H+ + UDP-N-acetylglucosamine enolpyruvate  (cytosol)

22. UDP-N-acetylmuramate:NADP+ oxidoreductase, EC 1.1.1.158
   NADH + H+ + UDP-N-acetylglucosamine enolpyruvate → NAD + UDP-MurNAc  (cytosol)

23. UDP-N-acetylmuramate:NADP+ oxidoreductase, EC 1.1.1.158
   NADPH + H+ + UDP-N-acetylglucosamine enolpyruvate → NADP + UDP-MurNAc  (cytosol)

24. rxn07476, EC 2.7.8.-
   Undecaprenylphosphate + UDP-L-Ara4FN ⇌ UDP + Undecaprenyl phosphate alpha-L-Ara4FN  (cytosol)